pyruvate fermentation to propanoate II (acrylate pathway) in an organism or community that the file does not name
Subsystem of output (mishakula-group/BioEMMA_article), a genome-scale metabolic model of an organism or community that the file does not name. It holds 3 reactions and 3 genes.

1. lactoyl-CoA:propanoate CoA-transferase (rxn01056_c0), EC 2.8.3.1, 2.8.3.8
   Propionate + Lactoyl-CoA <=> H+ + L-Lactate + Propionyl-CoA  (cytosol)
   Genes: (BJKHBEAE_00295 or BJKHBEAE_01086) and BJKHBEAE_01085

2. Acetyl-CoA:propanoate CoA-transferase (rxn00677_c0), EC 2.8.3.1, 2.8.3.8
   Acetyl-CoA + Propionate <=> Acetate + Propionyl-CoA  (cytosol)
   Genes: (BJKHBEAE_00295 or BJKHBEAE_01086) and BJKHBEAE_01085

3. rxn03798 (rxn03798_c0), EC 2.8.3.1, 2.8.3.8
   Acetate + Lactoyl-CoA <=> H+ + L-Lactate + Acetyl-CoA  (cytosol)
   Genes: (BJKHBEAE_00295 or BJKHBEAE_01086) and BJKHBEAE_01085

Genes: BJKHBEAE_00295, BJKHBEAE_01086, BJKHBEAE_01085